Pathway: Lipoic acid metabolism - Staphylococcus schleiferi 1360-13
KEGG pathway ssch00785
Organism: Staphylococcus schleiferi 1360-13 (Prokaryotes > Bacteria > Bacilli > Staphylococcus)
Projected from a reference pathway through KEGG orthologs, so not all of it need apply to this organism.
Class: Metabolism > Metabolism of cofactors and vitamins

Pyruvate oxidation, pyruvate => acetyl-CoA (module M00307, complete in this genome)
1. Pyruvate + Thiamin diphosphate => 2-(alpha-Hydroxyethyl)thiamine diphosphate. Pyruvate + Thiamin diphosphate <=> 2-(alpha-Hydroxyethyl)thiamine diphosphate + CO2 (R00014, EC 1.2.4.1). Catalysed by pyruvate dehydrogenase E1 component subunit alpha: LH95_08240; pyruvate dehydrogenase E1 component subunit beta: LH95_08235.
2. 2-(alpha-Hydroxyethyl)thiamine diphosphate + Enzyme N6-(lipoyl)lysine <=> [Dihydrolipoyllysine-residue acetyltransferase] S-acetyldihydrolipoyllysine + Thiamin diphosphate (R03270, EC 1.2.4.1). Catalysed by pyruvate dehydrogenase E1 component subunit alpha: LH95_08240; pyruvate dehydrogenase E1 component subunit beta: LH95_08235.
3. [Dihydrolipoyllysine-residue acetyltransferase] S-acetyldihydrolipoyllysine => Acetyl-CoA + Enzyme N6-(dihydrolipoyl)lysine. Acetyl-CoA + Enzyme N6-(dihydrolipoyl)lysine <=> CoA + [Dihydrolipoyllysine-residue acetyltransferase] S-acetyldihydrolipoyllysine (R02569, EC 2.3.1.12). Catalysed by pyruvate dehydrogenase E2 component (dihydrolipoyllysine-residue acetyltransferase): LH95_08230.
Alternative to steps 1-3: Pyruvate => Acetyl-CoA. Pyruvate + CoA + NAD+ <=> Acetyl-CoA + CO2 + NADH + H+ (R00209, EC 1.2.1.104). Catalysed by pyruvate dehydrogenase E1 component subunit alpha: LH95_08240; pyruvate dehydrogenase E1 component subunit beta: LH95_08235; dihydrolipoyl dehydrogenase: LH95_08225, LH95_06200; pyruvate dehydrogenase E2 component (dihydrolipoyllysine-residue acetyltransferase): LH95_08230.
4. Enzyme N6-(dihydrolipoyl)lysine <=> Enzyme N6-(lipoyl)lysine. Enzyme N6-(dihydrolipoyl)lysine + NAD+ <=> Enzyme N6-(lipoyl)lysine + NADH + H+ (R07618, EC 1.8.1.4). Catalysed by dihydrolipoyl dehydrogenase: LH95_08225, LH95_06200.

Glycine cleavage system (module M00621, complete in this genome)
1. Glycine + Lipoylprotein <=> [Protein]-S8-aminomethyldihydrolipoyllysine + CO2 (R03425, EC 1.4.4.2). Catalysed by glycine cleavage system P protein (glycine dehydrogenase) subunit 1: LH95_06100; glycine cleavage system P protein (glycine dehydrogenase) subunit 2: LH95_06105.
2. [Protein]-S8-aminomethyldihydrolipoyllysine + Tetrahydrofolate <=> Dihydrolipoylprotein + 5,10-Methylenetetrahydrofolate + Ammonia (R04125, EC 2.1.2.10). Catalysed by glycine cleavage system T protein (aminomethyltransferase): LH95_06095.
3. Dihydrolipoylprotein <=> Lipoylprotein. Dihydrolipoylprotein + NAD+ <=> Lipoylprotein + NADH + H+ (R03815, EC 1.8.1.4). Catalysed by dihydrolipoyl dehydrogenase: LH95_08225, LH95_06200.
4. From the substrate of step 2: Glycine + Tetrahydrofolate => Ammonia + 5,10-Methylenetetrahydrofolate. Glycine + Tetrahydrofolate + NAD+ <=> 5,10-Methylenetetrahydrofolate + Ammonia + CO2 + NADH + H+ (R01221, EC 1.4.1.27). Catalysed by glycine cleavage system P protein (glycine dehydrogenase) subunit 1: LH95_06100; glycine cleavage system P protein (glycine dehydrogenase) subunit 2: LH95_06105; dihydrolipoyl dehydrogenase: LH95_08225, LH95_06200; glycine cleavage system T protein (aminomethyltransferase): LH95_06095; glycine cleavage system H protein: LH95_09255.

Lipoic acid biosynthesis, animals and bacteria, octanoyl-ACP => dihydrolipoyl-H => dihydrolipoyl-E2 (module M00883, complete in this genome)
1. Octanoyl-[acp] => [Glycine cleavage system H]-N6-octanoyl-L-lysine. Octanoyl-[acp] + Glycine cleavage system H <=> [Glycine cleavage system H]-N6-octanoyl-L-lysine + Acyl-carrier protein (R12428, EC 2.3.1.181). Catalysed by lipoyl(octanoyl) transferase: LH95_06115.
2. [Glycine cleavage system H]-N6-octanoyl-L-lysine => Dihydrolipoylprotein. [Glycine cleavage system H]-N6-octanoyl-L-lysine + [Fe-S] cluster scaffold protein carrying a [4Fe-4S]2+ cluster + 2 S-Adenosyl-L-methionine + 2 Reduced [2Fe-2S] ferredoxin + 8 H+ <=> Dihydrolipoylprotein + [Fe-S] cluster scaffold protein + 2 Hydrogen sulfide + 4 Fe2+ + 2 L-Methionine + 2 5'-Deoxyadenosine + 2 Oxidized [2Fe-2S] ferredoxin (R12424, EC 2.8.1.8). Catalysed by lipoyl synthase: LH95_09125.
3. Dihydrolipoylprotein => Enzyme N6-(dihydrolipoyl)lysine. Dihydrolipoylprotein + Lipoyl-carrier protein E2 <=> Glycine cleavage system H + Enzyme N6-(dihydrolipoyl)lysine (R12432, EC 2.3.1.204). Catalysed by lipoyl-[GcvH]:protein N-lipoyltransferase: LH95_10280.

Further reactions
[Lipoyl-carrier protein E2]-N6-octanoyl-L-lysine => Enzyme N6-(dihydrolipoyl)lysine. [Lipoyl-carrier protein E2]-N6-octanoyl-L-lysine + [Fe-S] cluster scaffold protein carrying a [4Fe-4S]2+ cluster + 2 S-Adenosyl-L-methionine + 2 Reduced [2Fe-2S] ferredoxin + 8 H+ <=> Enzyme N6-(dihydrolipoyl)lysine + [Fe-S] cluster scaffold protein + 2 Hydrogen sulfide + 4 Fe2+ + 2 L-Methionine + 2 5'-Deoxyadenosine + 2 Oxidized [2Fe-2S] ferredoxin (R12423, EC 2.8.1.8). Catalysed by lipoyl synthase: LH95_09125.
Links Enzyme N6-(dihydrolipoyl)lysine + 2-Methylpropanoyl-CoA and [Dihydrolipoyllysine-residue (2-methylpropanoyl)transferase] S-(2-methylpropanoyl)dihydrolipoyllysine. 2-Methylpropanoyl-CoA + Enzyme N6-(dihydrolipoyl)lysine <=> CoA + [Dihydrolipoyllysine-residue (2-methylpropanoyl)transferase] S-(2-methylpropanoyl)dihydrolipoyllysine (R02662, EC 2.3.1.168). Catalysed by 2-oxoisovalerate dehydrogenase E2 component (dihydrolipoyl transacylase): LH95_06215.
Links Enzyme N6-(dihydrolipoyl)lysine + (S)-2-Methylbutanoyl-CoA and [Dihydrolipoyllysine-residue (2-methylpropanoyl)transferase] S-(2-methylbutanoyl)dihydrolipoyllysine. (S)-2-Methylbutanoyl-CoA + Enzyme N6-(dihydrolipoyl)lysine <=> CoA + [Dihydrolipoyllysine-residue (2-methylpropanoyl)transferase] S-(2-methylbutanoyl)dihydrolipoyllysine (R03174, EC 2.3.1.168). Catalysed by 2-oxoisovalerate dehydrogenase E2 component (dihydrolipoyl transacylase): LH95_06215.
Links Enzyme N6-(dihydrolipoyl)lysine + 3-Methylbutanoyl-CoA and [Dihydrolipoyllysine-residue (2-methylpropanoyl)transferase] S-(3-methylbutanoyl)dihydrolipoyllysine. 3-Methylbutanoyl-CoA + Enzyme N6-(dihydrolipoyl)lysine <=> CoA + [Dihydrolipoyllysine-residue (2-methylpropanoyl)transferase] S-(3-methylbutanoyl)dihydrolipoyllysine (R04097, EC 2.3.1.168). Catalysed by 2-oxoisovalerate dehydrogenase E2 component (dihydrolipoyl transacylase): LH95_06215.
Links Thiamin diphosphate + 3-Methyl-2-oxobutanoic acid and 2-Methyl-1-hydroxypropyl-ThPP. 3-Methyl-2-oxobutanoic acid + Thiamin diphosphate <=> 2-Methyl-1-hydroxypropyl-ThPP + CO2 (R07599, EC 1.2.4.4). Catalysed by 2-oxoisovalerate dehydrogenase E1 component subunit alpha: LH95_06205; 2-oxoisovalerate dehydrogenase E1 component subunit beta: LH95_06210.
Links 2-Methyl-1-hydroxypropyl-ThPP + Enzyme N6-(lipoyl)lysine and Thiamin diphosphate + [Dihydrolipoyllysine-residue (2-methylpropanoyl)transferase] S-(2-methylpropanoyl)dihydrolipoyllysine. 2-Methyl-1-hydroxypropyl-ThPP + Enzyme N6-(lipoyl)lysine <=> [Dihydrolipoyllysine-residue (2-methylpropanoyl)transferase] S-(2-methylpropanoyl)dihydrolipoyllysine + Thiamin diphosphate (R07600, EC 1.2.4.4). Catalysed by 2-oxoisovalerate dehydrogenase E1 component subunit alpha: LH95_06205; 2-oxoisovalerate dehydrogenase E1 component subunit beta: LH95_06210.
Links Thiamin diphosphate + 4-Methyl-2-oxopentanoate and 3-Methyl-1-hydroxybutyl-ThPP. 4-Methyl-2-oxopentanoate + Thiamin diphosphate <=> 3-Methyl-1-hydroxybutyl-ThPP + CO2 (R07601, EC 1.2.4.4). Catalysed by 2-oxoisovalerate dehydrogenase E1 component subunit alpha: LH95_06205; 2-oxoisovalerate dehydrogenase E1 component subunit beta: LH95_06210.
Links 3-Methyl-1-hydroxybutyl-ThPP + Enzyme N6-(lipoyl)lysine and Thiamin diphosphate + [Dihydrolipoyllysine-residue (2-methylpropanoyl)transferase] S-(3-methylbutanoyl)dihydrolipoyllysine. 3-Methyl-1-hydroxybutyl-ThPP + Enzyme N6-(lipoyl)lysine <=> [Dihydrolipoyllysine-residue (2-methylpropanoyl)transferase] S-(3-methylbutanoyl)dihydrolipoyllysine + Thiamin diphosphate (R07602, EC 1.2.4.4). Catalysed by 2-oxoisovalerate dehydrogenase E1 component subunit alpha: LH95_06205; 2-oxoisovalerate dehydrogenase E1 component subunit beta: LH95_06210.
Links Thiamin diphosphate + (S)-3-Methyl-2-oxopentanoic acid and 2-Methyl-1-hydroxybutyl-ThPP. (S)-3-Methyl-2-oxopentanoic acid + Thiamin diphosphate <=> 2-Methyl-1-hydroxybutyl-ThPP + CO2 (R07603, EC 1.2.4.4). Catalysed by 2-oxoisovalerate dehydrogenase E1 component subunit alpha: LH95_06205; 2-oxoisovalerate dehydrogenase E1 component subunit beta: LH95_06210.
Links 2-Methyl-1-hydroxybutyl-ThPP + Enzyme N6-(lipoyl)lysine and Thiamin diphosphate + [Dihydrolipoyllysine-residue (2-methylpropanoyl)transferase] S-(2-methylbutanoyl)dihydrolipoyllysine. 2-Methyl-1-hydroxybutyl-ThPP + Enzyme N6-(lipoyl)lysine <=> [Dihydrolipoyllysine-residue (2-methylpropanoyl)transferase] S-(2-methylbutanoyl)dihydrolipoyllysine + Thiamin diphosphate (R07604, EC 1.2.4.4). Catalysed by 2-oxoisovalerate dehydrogenase E1 component subunit alpha: LH95_06205; 2-oxoisovalerate dehydrogenase E1 component subunit beta: LH95_06210.
[Dihydrolipoyllysine-residue succinyltransferase] S-glutaryldihydrolipoyllysine => Enzyme N6-(dihydrolipoyl)lysine + Glutaryl-CoA. Glutaryl-CoA + Enzyme N6-(dihydrolipoyl)lysine <=> CoA + [Dihydrolipoyllysine-residue succinyltransferase] S-glutaryldihydrolipoyllysine (R02571, EC 2.3.1.61). Catalysed by 2-oxoglutarate dehydrogenase E2 component (dihydrolipoamide succinyltransferase): LH95_06625.
[Dihydrolipoyllysine-residue succinyltransferase] S-succinyldihydrolipoyllysine => Succinyl-CoA + Enzyme N6-(dihydrolipoyl)lysine. Succinyl-CoA + Enzyme N6-(dihydrolipoyl)lysine <=> CoA + [Dihydrolipoyllysine-residue succinyltransferase] S-succinyldihydrolipoyllysine (R02570, EC 2.3.1.61). Catalysed by 2-oxoglutarate dehydrogenase E2 component (dihydrolipoamide succinyltransferase): LH95_06625.
(R)-Lipoate => Lipoyl-AMP. ATP + (R)-Lipoate <=> Diphosphate + Lipoyl-AMP (R07770, EC 6.3.1.20). Catalysed by lipoate---protein ligase: LH95_08635.
Octanoic acid => [Lipoyl-carrier protein E2]-N6-octanoyl-L-lysine. ATP + Octanoic acid + Lipoyl-carrier protein E2 <=> [Lipoyl-carrier protein E2]-N6-octanoyl-L-lysine + AMP + Diphosphate (R12429, EC 6.3.1.20). Catalysed by lipoate---protein ligase: LH95_08635.
(R)-Lipoate => Lipoylprotein. ATP + (R)-Lipoate + Glycine cleavage system H <=> Lipoylprotein + AMP + Diphosphate (R12433, EC 6.3.1.20). Catalysed by lipoate---protein ligase: LH95_08635.
Dihydrolipoate => Dihydrolipoyl-AMP. ATP + Dihydrolipoate <=> Dihydrolipoyl-AMP + Diphosphate (R12434). Catalysed by lipoate---protein ligase: LH95_08635.
(R)-Lipoate => Enzyme N6-(lipoyl)lysine. ATP + (R)-Lipoate + Lipoyl-carrier protein E2 <=> Enzyme N6-(lipoyl)lysine + AMP + Diphosphate (R12449, EC 6.3.1.20). Catalysed by lipoate---protein ligase: LH95_08635.

Modules complete in this genome
Glycine cleavage system (M00621)
Pyruvate oxidation, pyruvate => acetyl-CoA (M00307)
Lipoic acid biosynthesis, animals and bacteria, octanoyl-ACP => dihydrolipoyl-H => dihydrolipoyl-E2 (M00883)
